A KEGG organism pathway
Organism: Streptomyces noursei ATCC 11455 (Prokaryotes > Bacteria > Actinomycetota > Streptomyces)
The steps and any description are KEGG's general ones. This genome's genes are matched to them by orthology.

## Interactions and regulation (reference wiring, genes placed by orthology)
- bla/SNOUR_36880 [penP] inhibits beta-Lactam antibiotics.
- beta-Lactam antibiotics inhibits SNOUR_16170 [mrcA]/SNOUR_21115 [mrcA], SNOUR_27305 [mrdA] and SNOUR_29920 [ftsI].
- beta-Lactam antibiotics indirectly activates ykfD group (ykfD, SNOUR_15930 [oppA], SNOUR_15925 [oppB], SNOUR_15920 [oppC], SNOUR_15915 [oppD]).
- beta-Lactam antibiotics activates SNOUR_33320 [blaR1].
- ykfD group indirectly activates SNOUR_15310 [nagZ]/SNOUR_26595 [nagZ].

## Genes
- SNOUR_15310: putative sugar hydrolase [K01207; EC 3.2.1.52]
- SNOUR_26595: beta-glucosidase-like glycosyl hydrolase [K01207; EC 3.2.1.52]
- SNOUR_15930: ABC transporter substrate-binding protein [K15580]
- SNOUR_15925: oligopeptide ABC transporter substrate-binding protein [K15581]
- SNOUR_15920: oligopeptide ABC transporter integral membrane protein [K15582]
- SNOUR_15915: Putative peptide import ATP-binding protein [K15583]
- ykfD (SNOUR_15910): Putative oligopeptide transport ATP-binding protein [K10823]
- SNOUR_33320: integral membrane protein [K02172]
- SNOUR_36880: beta-lactamase [K17836; EC 3.5.2.6]
- bla (SNOUR_36890): beta-lactamase [K17836; EC 3.5.2.6]
- SNOUR_16170: glycosyl transferase family protein [K05366; EC 2.4.99.28, 3.4.16.4]
- SNOUR_21115: putative penicillin-binding protein [K05366; EC 2.4.99.28, 3.4.16.4]
- SNOUR_27305: penicillin-binding protein 2 [K05515; EC 3.4.16.4]
- SNOUR_29920: penicillin-binding protein transpeptidase [K03587; EC 3.4.16.4]

The pathway described above: beta-Lactam resistance - Streptomyces noursei ATCC 11455
KEGG pathway snr01501
Class: Human Diseases > Drug resistance: antimicrobial

The beta-lactam antibiotics are the most widely used group of antibiotics, which exert their effect by interfering with the structural crosslinking of peptidoglycans in bacterial cell walls. Over the past decades, a rapid increase in the number of beta-lactam-resistant clinical isolates is observed. Bacterial resistance to beta-lactam antibiotics can be achieved by any of the following strategies: producing inactivating enzymes called beta-lactamases, altering the beta-lactam targets of penicillin-binding proteins (PBPs), reducing transport of beta-lactams into the periplasmic space via changes in porins, and using the mechanisms for exclusion of beta-lactams by way of efflux pumps. Resistance may result from intrinsic properties of organisms, through gene mutations, and through plasmid- and transposon-specified genes.
